One subsystem of Lactobacillus senmaizukei DSM 21775 = NBRC 103853 (Tjmoutinho/Lactobacillus), a genome-scale metabolic model of Levilactobacillus senmaizukei DSM 21775 = NBRC 103853: 37 reactions and 28 genes.
The model file names no subsystems; reactions are grouped by the subsystem or pathway that their identifiers have in BiGG, VMH, KEGG or MetaCyc, so a group may be only a fragment of its pathway.

reaction | equation | compartment | EC | gene rule | PMID
ATP:CMP phosphotransferase | ATP + CMP + H+ ⇌ ADP + CDP | cytosol | 2.7.4.14, 2.7.4.25 | 1423803_._4_._peg_._1400 | -
2'-Deoxycytidine diphosphate:oxidized-thioredoxin 2'-oxidoreductase | CDP + trdrd → H2O + dCDP + trdox | cytosol | 1.17.4.1 | 1423803_._4_._peg_._1290 and 1423803_._4_._peg_._696 and 1423803_._4_._peg_._697 | -
ATP:dCDP phosphotransferase | ATP + dCDP ⇌ ADP + dCTP | cytosol | 2.7.4.6 | 1423803_._4_._peg_._393 | -
ATP:dCMP phosphotransferase | ATP + H+ + dCMP ⇌ ADP + dCDP | cytosol | 2.7.4.14, 2.7.4.25 | 1423803_._4_._peg_._1400 | -
NADPH:oxidized-thioredoxin oxidoreductase | NADPH + H+ + trdox ⇌ NADP + trdrd | cytosol | 1.6.4.5, 1.8.1.9 | 1423803_._4_._peg_._1497 or 1423803_._4_._peg_._744 | -
2'-Deoxyuridine 5'-diphosphate:oxidized-thioredoxin 2'-oxidoreductase | UDP + trdrd → H2O + dUDP + trdox | cytosol | 1.17.4.1 | 1423803_._4_._peg_._1290 and 1423803_._4_._peg_._696 and 1423803_._4_._peg_._697 | -
ATP:dUDP phosphotransferase | ATP + dUDP ⇌ ADP + dUTP | cytosol | 2.7.4.6 | 1423803_._4_._peg_._393 | -
dUTP nucleotidohydrolase | H2O + dUTP → PPi + 2 H+ + dUMP | cytosol | 3.6.1.19, 3.6.1.23 | 1423803_._4_._peg_._672 or 1423803_._4_._peg_._164 | -
ATP:deoxyuridine 5'-phosphotransferase | ATP + Deoxyuridine ⇌ ADP + H+ + dUMP | cytosol | 2.7.1.21 | 1423803_._4_._peg_._1341 | -
ATP:dUMP phosphotransferase | ATP + H+ + dUMP ⇌ ADP + dUDP | cytosol | 2.7.4.4, 2.7.4.9 | 1423803_._4_._peg_._1465 | -
5,10-Methylenetetrahydrofolate:dUMP C-methyltransferase | 5-10-Methylenetetrahydrofolate + dUMP → dTMP + Dihydrofolate | cytosol | 2.1.1.45 | 1423803_._4_._peg_._1409 | -
ATP:thymidine 5'-phosphotransferase | ATP + Thymidine ⇌ ADP + H+ + dTMP | cytosol | 2.7.1.21 | 1423803_._4_._peg_._1341 | -
ATP:dTMP phosphotransferase | ATP + H+ + dTMP ⇌ ADP + dTDP | cytosol | 2.7.4.12, 2.7.4.13, 2.7.4.9 | 1423803_._4_._peg_._705 | -
ATP:dTDP phosphotransferase | ATP + dTDP ⇌ ADP + TTP | cytosol | 2.7.4.6 | 1423803_._4_._peg_._393 | -
ATP:CDP phosphotransferase | ATP + CDP ⇌ ADP + CTP | cytosol | 2.7.4.6 | 1423803_._4_._peg_._393 | -
UTP:ammonia ligase(ADP-forming) | ATP + NH3 + UTP ⇌ ADP + Phosphate + CTP + 2 H+ | cytosol | 6.3.4.2 | 1423803_._4_._peg_._1940 | -
Cytosine aminohydrolase | H2O + H+ + Cytosine → NH3 + Uracil | cytosol | 3.5.4.1 | 1423803_._4_._peg_._62 | -
uracil hydro-lyase (adding D-ribose 5-phosphate;pseudouridine-5'-phosphate-forming) | Uracil + ribose-5-phosphate → H2O + Pseudouridine 5'-phosphate | cytosol | 3.2.-.-, 4.2.1.70 | 1423803_._4_._peg_._1395 and 1423803_._4_._peg_._947 | -
UMP:diphosphate phospho-alpha-D-ribosyltransferase | Uracil + PRPP → PPi + H+ + UMP | cytosol | 2.4.2.9 | 1423803_._4_._peg_._1336 and 1423803_._4_._peg_._948 | -
GTP:uridine 5'-phosphotransferase | GTP + Uridine ⇌ GDP + H+ + UMP | cytosol | 2.7.1.48 | 1423803_._4_._peg_._1430 | -
ATP:UMP phosphotransferase | ATP + H+ + UMP ⇌ ADP + UDP | cytosol | 2.7.4.14, 2.7.4.22, 2.7.4.4 | 1423803_._4_._peg_._482 or 1423803_._4_._peg_._1465 | -
ATP:uridine 5'-phosphotransferase | ATP + Uridine ⇌ ADP + H+ + UMP | cytosol | 2.7.1.48 | 1423803_._4_._peg_._1430 | -
ITP:uridine 5'-phosphotransferase | ITP + Uridine ⇌ H+ + IDP + UMP | cytosol | 2.7.1.48 | 1423803_._4_._peg_._1430 | -
ITP:cytidine 5'-phosphotransferase | ITP + Cytidine ⇌ CMP + H+ + IDP | cytosol | 2.7.1.48 | 1423803_._4_._peg_._1400 | -
dCMP aminohydrolase | H2O + H+ + dCMP → NH3 + dUMP | cytosol | 3.5.4.12 | 1423803_._4_._peg_._368 | -
GTP:cytidine 5'-phosphotransferase | GTP + Cytidine ⇌ GDP + CMP + H+ | cytosol | 2.7.1.-, 2.7.1.48 | 1423803_._4_._peg_._1430 | -
2',3'-Cyclic CMP 3'-nucleotidohydrolase | H2O + 2',3'-Cyclic CMP → H+ + 3'-CMP | cytosol | 3.1.4.16 | 1423803_._4_._peg_._1642 or 1423803_._4_._peg_._1834 | -
2',3'-Cyclic UMP 3'-nucleotidohydrolase | H2O + 2',3'-Cyclic UMP → H+ + 3'-UMP | cytosol | 3.1.4.16 | 1423803_._4_._peg_._1642 or 1423803_._4_._peg_._1834 | -
5-Methylcytosine aminohydrolase | H2O + H+ + 5-Methylcytosine → NH3 + Thymine | cytosol | 3.5.4.1 | 1423803_._4_._peg_._62 | -
P1,P4-bis(5'-uridyl)-tetraphosphate uridylohydrolase | H2O + UppppU → UTP + H+ + UMP | cytosol | 3.6.1.17 | 1423803_._4_._peg_._936 | -
UTP:L-glutamine amido-ligase (ADP-forming) | H2O + ATP + L-Glutamine + UTP → ADP + Phosphate + L-Glutamate + CTP + 2 H+ | cytosol | 6.3.4.2 | 1423803_._4_._peg_._1940 | -
UTP:cytidine 5'-phosphotransferase | UTP + Cytidine ⇌ UDP + CMP + H+ | cytosol | 2.7.1.48 | 1423803_._4_._peg_._1430 | -
ATP:UDP phosphotransferase | ATP + UDP ⇌ ADP + UTP | cytosol | 2.7.4.6 | 1423803_._4_._peg_._393 | -
hydrogen-carbonate:L-glutamine amido-ligase (ADP-forming, carbamate-phosphorylating) | H2O + 2 ATP + L-Glutamine + H2CO3 → 2 ADP + Phosphate + L-Glutamate + 2 H+ + Carbamoylphosphate | cytosol | 6.3.5.5 | 1423803_._4_._peg_._949 and 1423803_._4_._peg_._950 | -
ATP:cytidine 5'-phosphotransferase | ATP + Cytidine ⇌ ADP + CMP + H+ | cytosol | 2.7.1.-, 2.7.1.213, 2.7.1.48 | 1423803_._4_._peg_._1430 | -
Deoxycytidine aminohydrolase | H2O + H+ + Deoxycytidine → NH3 + Deoxyuridine | cytosol | 3.5.4.14, 3.5.4.5 | 1423803_._4_._peg_._1456 | -
Cytidine aminohydrolase | H2O + H+ + Cytidine → NH3 + Uridine | cytosol | 3.5.4.5 | 1423803_._4_._peg_._1456 | -

Subsystem: Pyrimidine metabolism